Metabolic pathways - Sphingomonas sp. M1-B02 (part 2 of 4)
KEGG pathway spmb01100
Organism: Sphingomonas sp. M1-B02 (Prokaryotes > Bacteria > Alphaproteobacteria > Sphingomonas)
Derived from the reference map by orthology, which does not show that the pathway is active here.
Only part of this genome's gene assignments is listed here.

Lipoic acid biosynthesis, plants and bacteria, octanoyl-ACP => dihydrolipoyl-E2/H (module M00881, complete in this genome):
4. [Glycine cleavage system H]-N6-octanoyl-L-lysine <=> Dihydrolipoylprotein. [Glycine cleavage system H]-N6-octanoyl-L-lysine + [Fe-S] cluster scaffold protein carrying a [4Fe-4S]2+ cluster + 2 S-Adenosyl-L-methionine + 2 Reduced [2Fe-2S] ferredoxin + 8 H+ <=> Dihydrolipoylprotein + [Fe-S] cluster scaffold protein + 2 Hydrogen sulfide + 4 Fe2+ + 2 L-Methionine + 2 5'-Deoxyadenosine + 2 Oxidized [2Fe-2S] ferredoxin (R12424, EC 2.8.1.8). Catalysed by lipoyl synthase: lipA.

Spirilloxanthin biosynthesis, bacteria, lycopene => spirilloxanthin (module M01039, complete in this genome):
1. Lycopene <=> 1-Hydroxy-1,2-dihydrolycopene. Reaction R07519.
2. 1-Hydroxy-1,2-dihydrolycopene <=> 3,4-Dehydrorhodopin. 1-Hydroxy-1,2-dihydrolycopene + Acceptor <=> 3,4-Dehydrorhodopin + Reduced acceptor (R07520, EC 1.3.99.27). Catalysed by 1-hydroxycarotenoid 3,4-desaturase: crtI (OKW87_01950).
3. 3,4-Dehydrorhodopin <=> Anhydrorhodovibrin. 3,4-Dehydrorhodopin + S-Adenosyl-L-methionine <=> Anhydrorhodovibrin + S-Adenosyl-L-homocysteine (R07521, EC 2.1.1.210). Catalysed by demethylspheroidene O-methyltransferase: OKW87_01955.
4. Anhydrorhodovibrin <=> Rhodovibrin. Reaction R07522.
5. Rhodovibrin <=> Hydroxyspirilloxanthin (R07523, EC 1.3.99.27). Catalysed by 1-hydroxycarotenoid 3,4-desaturase: crtI.
6. Hydroxyspirilloxanthin <=> Spirilloxanthin. Hydroxyspirilloxanthin + S-Adenosyl-L-methionine <=> Spirilloxanthin + S-Adenosyl-L-homocysteine (R07524, EC 2.1.1.210). Catalysed by demethylspheroidene O-methyltransferase: OKW87_01955.

Tryptophan biosynthesis, chorismate => tryptophan (module M00023, complete in this genome):
1. Chorismate <=> Anthranilate. Chorismate + Ammonia <=> Anthranilate + Pyruvate + H2O (R00985, EC 4.1.3.27). Catalysed by anthranilate synthase component I: trpE (OKW87_04530). Alternatively: Chorismate + L-Glutamine <=> Anthranilate + Pyruvate + L-Glutamate (R00986, EC 4.1.3.27). Catalysed by anthranilate synthase component I: trpE.
2. Anthranilate <=> N-(5-Phospho-D-ribosyl)anthranilate. Reaction R01073.
3. N-(5-Phospho-D-ribosyl)anthranilate <=> 1-(2-Carboxyphenylamino)-1-deoxy-D-ribulose 5-phosphate. Reaction R03509.
4. 1-(2-Carboxyphenylamino)-1-deoxy-D-ribulose 5-phosphate <=> Indoleglycerol phosphate. Reaction R03508.
5. Indoleglycerol phosphate <=> L-Tryptophan. L-Serine + Indoleglycerol phosphate <=> L-Tryptophan + D-Glyceraldehyde 3-phosphate + H2O (R02722, EC 4.2.1.20). Catalysed by tryptophan synthase alpha chain: trpA (OKW87_03445).

Assimilatory nitrate reduction, nitrate => ammonia (module M00531, complete in this genome):
1. Nitrate <=> Nitrite. Nitrite + Acceptor + H2O <=> Nitrate + Reduced acceptor (R00798, EC 1.7.99.-). Catalysed by assimilatory nitrate reductase catalytic subunit: OKW87_02285.
2. Nitrite <=> Ammonia. Ammonia + 3 NAD+ + 2 H2O <=> Nitrite + 3 NADH + 3 H+ (R00787, EC 1.7.1.4). Catalysed by nitrite reductase [NAD(P)H] small subunit: nirD (OKW87_02280); nitrite reductase [NAD(P)H] large subunit: nirB (OKW87_02275). Alternatively: Ammonia + 3 NADP+ + 2 H2O <=> Nitrite + 3 NADPH + 3 H+ (R00789, EC 1.7.1.4). Catalysed by nitrite reductase [NAD(P)H] small subunit: nirD; nitrite reductase [NAD(P)H] large subunit: nirB.

Pyrimidine deoxyribonucleotide biosynthesis, UDP => dTTP (module M00938, complete in this genome):
1. UDP <=> dUDP. Reaction R02018.
2. dUDP <=> dUTP. ATP + dUDP <=> ADP + dUTP (R02331, EC 2.7.4.6). Catalysed by nucleoside-diphosphate kinase: ndk.
3. dUTP <=> dUMP. dUTP + H2O <=> dUMP + Diphosphate (R02100, EC 3.6.1.23). Catalysed by dUTP diphosphatase: dut (OKW87_17370).
4. dUMP <=> dTMP. Reaction R02101 or R06613.
5. dTMP <=> dTDP. Reaction R02094.
6. dTDP <=> dTTP. ATP + dTDP <=> ADP + dTTP (R02093, EC 2.7.4.6). Catalysed by nucleoside-diphosphate kinase: ndk.

Adenine ribonucleotide biosynthesis, IMP => ADP,ATP (module M00049, complete in this genome):
1. IMP <=> N6-(1,2-Dicarboxyethyl)-AMP. Reaction R01135.
2. N6-(1,2-Dicarboxyethyl)-AMP <=> AMP. N6-(1,2-Dicarboxyethyl)-AMP <=> Fumarate + AMP (R01083, EC 4.3.2.2). Catalysed by adenylosuccinate lyase: purB.
3. AMP => ADP. Reaction R00127 or R00333.
4. ADP <=> ATP. ATP + NDP <=> ADP + Nucleoside triphosphate (R00331, EC 2.7.4.6). Catalysed by nucleoside-diphosphate kinase: ndk.

dTDP-L-Rha biosynthesis, Glc-1P => dTDP-L-Rha (module M00793, complete in this genome):
1. D-Glucose 1-phosphate <=> dTDP-glucose. Reaction R02328.
2. dTDP-glucose <=> dTDP-4-oxo-6-deoxy-D-glucose. dTDP-glucose <=> dTDP-4-oxo-6-deoxy-D-glucose + H2O (R06513, EC 4.2.1.46). Catalysed by dTDP-glucose 4,6-dehydratase: rfbB (OKW87_10985).
3. dTDP-4-oxo-6-deoxy-D-glucose <=> dTDP-4-dehydro-beta-L-rhamnose. Reaction R06514.
4. dTDP-4-dehydro-beta-L-rhamnose <=> dTDP-L-rhamnose. dTDP-L-rhamnose + NADP+ <=> dTDP-4-dehydro-beta-L-rhamnose + NADPH + H+ (R02777, EC 1.1.1.133). Catalysed by dTDP-4-dehydrorhamnose reductase: rfbD (OKW87_10980).

Proline degradation, proline => glutamate (module M00970, complete in this genome):
1. L-Proline <=> (S)-1-Pyrroline-5-carboxylate. L-Proline + Quinone <=> (S)-1-Pyrroline-5-carboxylate + Hydroquinone (R01253, EC 1.5.5.2). Catalysed by RHH-type transcriptional regulator, proline utilization regulon repressor / proline dehydrogenase / delta 1-pyrroline-5-carboxylate dehydrogenase: putA (OKW87_16540).
2. (S)-1-Pyrroline-5-carboxylate <=> L-Glutamate 5-semialdehyde. L-Glutamate 5-semialdehyde <=> (S)-1-Pyrroline-5-carboxylate + H2O (R03314). Non-enzymatic.
3. L-Glutamate 5-semialdehyde <=> L-Glutamate. L-Glutamate 5-semialdehyde + NADP+ + H2O <=> L-Glutamate + NADPH + H+ (R13148, EC 1.2.1.88). Catalysed by RHH-type transcriptional regulator, proline utilization regulon repressor / proline dehydrogenase / delta 1-pyrroline-5-carboxylate dehydrogenase: putA.

Zeaxanthin biosynthesis, lycopene => beta-carotene => zeaxanthin (module M01045, complete in this genome):
1. Lycopene <=> gamma-Carotene (R05341, EC 5.5.1.19). Catalysed by lycopene beta-cyclase: crtY (OKW87_13515).
2. gamma-Carotene <=> beta-Carotene (R03824, EC 5.5.1.19). Catalysed by lycopene beta-cyclase: crtY.
3. beta-Carotene => beta-Cryptoxanthin. Reaction R07558.
4. beta-Cryptoxanthin => Zeaxanthin. Reaction R07559.

Pentose phosphate pathway (Pentose phosphate cycle) (module M00004, partly present):
1. beta-D-Glucose 6-phosphate <=> D-Glucono-1,5-lactone 6-phosphate. Reaction R02736 (zwf), as in step 1 of module M00008. Alternatively: beta-D-Glucose 6-phosphate + NAD+ <=> D-Glucono-1,5-lactone 6-phosphate + NADH + H+ (R10907, EC 1.1.1.363). Catalysed by glucose-6-phosphate 1-dehydrogenase: zwf.
2. D-Glucono-1,5-lactone 6-phosphate <=> 6-Phospho-D-gluconate. Reaction R02035 (pgl), as in step 2 of module M00008.
3. 6-Phospho-D-gluconate <=> D-Ribulose 5-phosphate. Reaction R01528 or R10221.
4. D-Ribulose 5-phosphate <=> D-Xylulose 5-phosphate. Reaction R01529 (rpe), as in step 4 of module M00007.
5. From the product of step 3: D-Ribulose 5-phosphate <=> D-Ribose 5-phosphate. Reaction R01056 (rpiB), as in step 5 of module M00007.
6. D-Ribose 5-phosphate + D-Xylulose 5-phosphate <=> Sedoheptulose 7-phosphate + D-Glyceraldehyde 3-phosphate. Reaction R01641 (tkt), as in step 3 of module M00007.
7. Sedoheptulose 7-phosphate + D-Glyceraldehyde 3-phosphate <=> D-Erythrose 4-phosphate + D-Fructose 6-phosphate. Reaction R08575 (fsa), as in step 2 of module M00007.
8. D-Erythrose 4-phosphate + D-Xylulose 5-phosphate <=> D-Fructose 6-phosphate + D-Glyceraldehyde 3-phosphate. Reaction R01067 (tkt), as in step 1 of module M00007.
9. D-Fructose 6-phosphate <=> alpha-D-Glucose 6-phosphate. Reaction R13199 (pgi), as in step 2 of module M00001.
10. alpha-D-Glucose 6-phosphate <=> beta-D-Glucose 6-phosphate (R02739, EC 5.3.1.9). Catalysed by glucose-6-phosphate isomerase: pgi.

Reductive pentose phosphate cycle (Calvin cycle) (module M00165, partly present):
1. CO2 + D-Ribulose 1,5-bisphosphate <=> 3-Phospho-D-glycerate. Reaction R00024.
2. 3-Phospho-D-glycerate <=> 3-Phospho-D-glyceroyl phosphate. Reaction R01512 (OKW87_02770), as in step 7 of module M00001.
3. 3-Phospho-D-glyceroyl phosphate <=> D-Glyceraldehyde 3-phosphate. Reaction R01061 (gap), as in step 6 of module M00001.
4. D-Glyceraldehyde 3-phosphate <=> Glycerone phosphate. Reaction R01015 (tpiA), as in step 5 of module M00001.
5. D-Glyceraldehyde 3-phosphate + Glycerone phosphate <=> D-Fructose 1,6-bisphosphate. Reaction R01068.
6. D-Fructose 1,6-bisphosphate <=> D-Fructose 6-phosphate. D-Fructose 1,6-bisphosphate + H2O <=> D-Fructose 6-phosphate + Orthophosphate (R00762, EC 3.1.3.11). Catalysed by fructose-1,6-bisphosphatase II / sedoheptulose-1,7-bisphosphatase: glpX (OKW87_13930).
7. D-Fructose 6-phosphate + D-Glyceraldehyde 3-phosphate <=> D-Erythrose 4-phosphate + D-Xylulose 5-phosphate. Reaction R01067 (tkt), as in step 1 of module M00007.
8. D-Erythrose 4-phosphate + Glycerone phosphate <=> Sedoheptulose 1,7-bisphosphate. Reaction R01829.
9. From the product of step 7: D-Erythrose 4-phosphate + D-Fructose 6-phosphate <=> Sedoheptulose 7-phosphate + D-Glyceraldehyde 3-phosphate. Reaction R08575 (fsa), as in step 2 of module M00007.
10. From the product of step 8: Sedoheptulose 1,7-bisphosphate <=> Sedoheptulose 7-phosphate. Sedoheptulose 1,7-bisphosphate + H2O <=> Sedoheptulose 7-phosphate + Orthophosphate (R01845, EC 3.1.3.11, 3.1.3.37). Catalysed by fructose-1,6-bisphosphatase II / sedoheptulose-1,7-bisphosphatase: glpX.
11. Sedoheptulose 7-phosphate + D-Glyceraldehyde 3-phosphate <=> D-Ribose 5-phosphate + D-Xylulose 5-phosphate. Reaction R01641 (tkt), as in step 3 of module M00007.
12. D-Ribose 5-phosphate <=> D-Ribulose 5-phosphate. Reaction R01056 (rpiB), as in step 5 of module M00007.
13. From the product of step 11: D-Xylulose 5-phosphate <=> D-Ribulose 5-phosphate. Reaction R01529 (rpe), as in step 4 of module M00007.
14. D-Ribulose 5-phosphate <=> D-Ribulose 1,5-bisphosphate. Reaction R01523.

Tetrahydrofolate biosynthesis, GTP => THF (module M00126, partly present):
1. GTP <=> Formamidopyrimidine nucleoside triphosphate. GTP + H2O <=> Formamidopyrimidine nucleoside triphosphate (R00428, EC 3.5.4.16). Catalysed by GTP cyclohydrolase IA: folE (OKW87_00755).
2. Formamidopyrimidine nucleoside triphosphate <=> 2,5-Diaminopyrimidine nucleoside triphosphate. Formamidopyrimidine nucleoside triphosphate + H2O <=> 2,5-Diaminopyrimidine nucleoside triphosphate + Formate (R05046, EC 3.5.4.16). Catalysed by GTP cyclohydrolase IA: folE.
3. 2,5-Diaminopyrimidine nucleoside triphosphate <=> 2,5-Diamino-6-(5'-triphosphoryl-3',4'-trihydroxy-2'-oxopentyl)-amino-4-oxopyrimidine (R05048, EC 3.5.4.16). Catalysed by GTP cyclohydrolase IA: folE.
4. 2,5-Diamino-6-(5'-triphosphoryl-3',4'-trihydroxy-2'-oxopentyl)-amino-4-oxopyrimidine <=> 7,8-Dihydroneopterin 3'-triphosphate. 7,8-Dihydroneopterin 3'-triphosphate + H2O <=> 2,5-Diamino-6-(5'-triphosphoryl-3',4'-trihydroxy-2'-oxopentyl)-amino-4-oxopyrimidine (R04639, EC 3.5.4.16). Catalysed by GTP cyclohydrolase IA: folE.
5. 7,8-Dihydroneopterin 3'-triphosphate <=> Dihydroneopterin phosphate. Reaction R04638.
6. Dihydroneopterin phosphate <=> 7,8-Dihydroneopterin. Reaction R04621.
Alternative to steps 5-6: 7,8-Dihydroneopterin 3'-triphosphate <=> 7,8-Dihydroneopterin. 7,8-Dihydroneopterin 3'-triphosphate + 3 H2O <=> 7,8-Dihydroneopterin + 3 Orthophosphate (R04620, EC 3.1.3.1). Catalysed by alkaline phosphatase D: OKW87_08155.
7. 7,8-Dihydroneopterin <=> 6-(Hydroxymethyl)-7,8-dihydropterin. 7,8-Dihydroneopterin <=> Glycolaldehyde + 6-(Hydroxymethyl)-7,8-dihydropterin (R03504, EC 4.1.2.25). Catalysed by 7,8-dihydroneopterin aldolase/epimerase/oxygenase: OKW87_00745.
8. 6-(Hydroxymethyl)-7,8-dihydropterin <=> 6-Hydroxymethyl-7,8-dihydropterin diphosphate. ATP + 6-(Hydroxymethyl)-7,8-dihydropterin <=> AMP + 6-Hydroxymethyl-7,8-dihydropterin diphosphate (R03503, EC 2.7.6.3). Catalysed by 2-amino-4-hydroxy-6-hydroxymethyldihydropteridine diphosphokinase: folK (OKW87_09820).
9. From the product of step 7: 6-(Hydroxymethyl)-7,8-dihydropterin <=> Dihydropteroate. 6-(Hydroxymethyl)-7,8-dihydropterin + 4-Aminobenzoate <=> Dihydropteroate + H2O (R03066, EC 2.5.1.15). Catalysed by dihydropteroate synthase: folP (OKW87_10625).
10. From the product of step 8: 6-Hydroxymethyl-7,8-dihydropterin diphosphate <=> Dihydropteroate. 6-Hydroxymethyl-7,8-dihydropterin diphosphate + 4-Aminobenzoate <=> Diphosphate + Dihydropteroate (R03067, EC 2.5.1.15). Catalysed by dihydropteroate synthase: folP.
11. Dihydropteroate <=> Dihydrofolate. Reaction R02237.
12. Dihydrofolate <=> Tetrahydrofolate. Reaction R00936 or R00939.

Reductive citrate cycle (Arnon-Buchanan cycle) (module M00173, partly present):
1. Acetyl-CoA <=> Pyruvate. Reaction R01196 or R10866.
2. Pyruvate <=> Phosphoenolpyruvate. ATP + Pyruvate + Orthophosphate <=> AMP + Phosphoenolpyruvate + Diphosphate (R00206, EC 2.7.9.1). Catalysed by pyruvate, orthophosphate dikinase: ppdK (OKW87_16340).
3. Phosphoenolpyruvate <=> Oxaloacetate. Orthophosphate + Oxaloacetate <=> H2O + Phosphoenolpyruvate + CO2 (R00345, EC 4.1.1.31). Catalysed by phosphoenolpyruvate carboxylase: ppc (OKW87_13985).
4. Oxaloacetate <=> (S)-Malate. Reaction R00342 (mdh), as in step 7 of module M00011.
5. (S)-Malate <=> Fumarate. Reaction R01082 (fumC), as in step 6 of module M00011.
6. Fumarate <=> Succinate. Reaction R02164 (sdhA, sdhC, sdhD), as in step 5 of module M00011.
7. Succinate <=> Succinyl-CoA. Reaction R00405 (sucD, sucC), as in step 4 of module M00011.
8. Succinyl-CoA <=> 2-Oxoglutarate. Reaction R01197.
9. 2-Oxoglutarate <=> Isocitrate. Reaction R00267.
10. Isocitrate <=> cis-Aconitate. Reaction R01900 (acnA), as in step 3 of module M00012.
11. cis-Aconitate <=> Citrate. Reaction R01325 (acnA), as in step 2 of module M00012.
12. Citrate <=> (3S)-Citryl-CoA. Reaction R01322.
13. (3S)-Citryl-CoA <=> Oxaloacetate + Acetyl-CoA. Reaction R00354.

Pimeloyl-ACP biosynthesis, BioC-BioH pathway, malonyl-ACP => pimeloyl-ACP (module M00572, partly present):
1. Malonyl-[acyl-carrier protein] <=> Malonyl-[acp] methyl ester. Reaction R09543.
2. Malonyl-[acp] methyl ester <=> 3-Ketoglutaryl-[acp] methyl ester. Malonyl-[acp] methyl ester + Malonyl-[acyl-carrier protein] <=> 3-Ketoglutaryl-[acp] methyl ester + CO2 + Acyl-carrier protein (R10115, EC 2.3.1.179). Catalysed by 3-oxoacyl-[acyl-carrier-protein] synthase II: fabF.
3. 3-Ketoglutaryl-[acp] methyl ester <=> 3-Hydroxyglutaryl-[acp] methyl ester. 3-Ketoglutaryl-[acp] methyl ester + NADPH + H+ <=> 3-Hydroxyglutaryl-[acp] methyl ester + NADP+ (R10116, EC 1.1.1.100). Catalysed by 3-oxoacyl-[acyl-carrier protein] reductase: OKW87_05540.
4. 3-Hydroxyglutaryl-[acp] methyl ester <=> Enoylglutaryl-[acp] methyl ester. 3-Hydroxyglutaryl-[acp] methyl ester <=> Enoylglutaryl-[acp] methyl ester + H2O (R10117, EC 4.2.1.59). Catalysed by 3-hydroxyacyl-[acyl-carrier-protein] dehydratase: fabZ.
5. Enoylglutaryl-[acp] methyl ester <=> Glutaryl-[acp] methyl ester. Enoylglutaryl-[acp] methyl ester + NADPH + H+ <=> Glutaryl-[acp] methyl ester + NADP+ (R10118, EC 1.3.1.10). Catalysed by enoyl-[acyl-carrier protein] reductase I: fabI.
6. Glutaryl-[acp] methyl ester <=> 3-Ketopimeloyl-[acp] methyl ester. Glutaryl-[acp] methyl ester + Malonyl-[acyl-carrier protein] <=> 3-Ketopimeloyl-[acp] methyl ester + CO2 + Acyl-carrier protein (R10119, EC 2.3.1.179). Catalysed by 3-oxoacyl-[acyl-carrier-protein] synthase II: fabF.
7. 3-Ketopimeloyl-[acp] methyl ester <=> 3-Hydroxypimeloyl-[acp] methyl ester. 3-Ketopimeloyl-[acp] methyl ester + NADPH + H+ <=> 3-Hydroxypimeloyl-[acp] methyl ester + NADP+ (R10120, EC 1.1.1.100). Catalysed by 3-oxoacyl-[acyl-carrier protein] reductase: OKW87_05540.
8. 3-Hydroxypimeloyl-[acp] methyl ester <=> Enoylpimeloyl-[acp] methyl ester. 3-Hydroxypimeloyl-[acp] methyl ester <=> Enoylpimeloyl-[acp] methyl ester + H2O (R10121, EC 4.2.1.59). Catalysed by 3-hydroxyacyl-[acyl-carrier-protein] dehydratase: fabZ.
9. Enoylpimeloyl-[acp] methyl ester <=> Pimeloyl-[acyl-carrier protein] methyl ester. Enoylpimeloyl-[acp] methyl ester + NADPH + H+ <=> Pimeloyl-[acyl-carrier protein] methyl ester + NADP+ (R10122, EC 1.3.1.10). Catalysed by enoyl-[acyl-carrier protein] reductase I: fabI.
10. Pimeloyl-[acyl-carrier protein] methyl ester <=> Pimeloyl-[acyl-carrier protein]. Reaction R09725.

Heme biosynthesis, plants and bacteria, glutamate => heme (module M00121, partly present):
1. L-Glutamate <=> L-Glutamyl-tRNA(Glu). tRNA(Glu) + L-Glutamate + ATP <=> L-Glutamyl-tRNA(Glu) + Diphosphate + AMP (R05578, EC 6.1.1.17). Catalysed by glutamyl-tRNA synthetase: gltX (OKW87_04615), gltX (OKW87_12225).
2. L-Glutamyl-tRNA(Glu) <=> (S)-4-Amino-5-oxopentanoate. Reaction R04109.
3. (S)-4-Amino-5-oxopentanoate <=> 5-Aminolevulinate. Reaction R02272.
4. 5-Aminolevulinate <=> Porphobilinogen. 2 5-Aminolevulinate <=> Porphobilinogen + 2 H2O (R00036, EC 4.2.1.24). Catalysed by porphobilinogen synthase: hemB (OKW87_03205).
5. Porphobilinogen <=> Hydroxymethylbilane. 4 Porphobilinogen + H2O <=> Hydroxymethylbilane + 4 Ammonia (R00084, EC 2.5.1.61). Catalysed by hydroxymethylbilane synthase: hemC (OKW87_11675).
6. Hydroxymethylbilane <=> Uroporphyrinogen III. Reaction R03165.
7. Uroporphyrinogen III <=> Coproporphyrinogen III. Uroporphyrinogen III <=> Coproporphyrinogen III + 4 CO2 (R03197, EC 4.1.1.37). Catalysed by uroporphyrinogen decarboxylase: hemE (OKW87_11985).
8. Coproporphyrinogen III <=> Protoporphyrinogen IX. Coproporphyrinogen III + Oxygen <=> Protoporphyrinogen IX + 2 CO2 + 2 H2O (R03220, EC 1.3.3.3). Catalysed by coproporphyrinogen III oxidase: hemF (OKW87_16235).
9. Protoporphyrinogen IX <=> Protoporphyrin. Protoporphyrinogen IX + 3 Acceptor <=> Protoporphyrin + 3 Reduced acceptor (R12605, EC 1.3.99.-). Catalysed by protoporphyrinogen IX oxidase: OKW87_11980.
10. Protoporphyrin <=> Heme. Protoporphyrin + Fe2+ <=> Heme + 2 H+ (R00310, EC 4.98.1.1). Catalysed by protoporphyrin/coproporphyrin ferrochelatase: hemH (OKW87_14610).

PreQ1 biosynthesis, GTP => 7-Aminomethyl-7-deazaguanine (module M00988, partly present):
1. GTP <=> Formamidopyrimidine nucleoside triphosphate. Reaction R00428 (folE), as in step 1 of module M00126.
2. Formamidopyrimidine nucleoside triphosphate <=> 2,5-Diaminopyrimidine nucleoside triphosphate. Reaction R05046 (folE), as in step 2 of module M00126.
3. 2,5-Diaminopyrimidine nucleoside triphosphate <=> 2,5-Diamino-6-(5'-triphosphoryl-3',4'-trihydroxy-2'-oxopentyl)-amino-4-oxopyrimidine. Reaction R05048 (folE), as in step 3 of module M00126.
4. 2,5-Diamino-6-(5'-triphosphoryl-3',4'-trihydroxy-2'-oxopentyl)-amino-4-oxopyrimidine <=> 7,8-Dihydroneopterin 3'-triphosphate. Reaction R04639 (folE), as in step 4 of module M00126.
5. 7,8-Dihydroneopterin 3'-triphosphate <=> 6-Carboxy-5,6,7,8-tetrahydropterin. Reaction R09959.
6. 6-Carboxy-5,6,7,8-tetrahydropterin <=> 7-Carboxy-7-carbaguanine. 6-Carboxy-5,6,7,8-tetrahydropterin <=> 7-Carboxy-7-carbaguanine + Ammonia (R10002, EC 4.3.99.3). Catalysed by 7-carboxy-7-deazaguanine synthase: queE (OKW87_16200).
7. 7-Carboxy-7-carbaguanine <=> 7-Cyano-7-carbaguanine. 2 ATP + Ammonia + 7-Carboxy-7-carbaguanine <=> 2 AMP + 2 Diphosphate + 7-Cyano-7-carbaguanine (R09978, EC 6.3.4.20). Catalysed by 7-cyano-7-deazaguanine synthase: queC (OKW87_16195).
8. 7-Cyano-7-carbaguanine <=> 7-Aminomethyl-7-carbaguanine. 7-Aminomethyl-7-carbaguanine + 2 NADP+ <=> 7-Cyano-7-carbaguanine + 2 NADPH + 2 H+ (R07605, EC 1.7.1.13). Catalysed by 7-cyano-7-deazaguanine reductase: queF (OKW87_14140).

C5 isoprenoid biosynthesis, non-mevalonate pathway (module M00096, partly present):
1. D-Glyceraldehyde 3-phosphate + Pyruvate <=> 1-Deoxy-D-xylulose 5-phosphate. Pyruvate + D-Glyceraldehyde 3-phosphate <=> 1-Deoxy-D-xylulose 5-phosphate + CO2 (R05636, EC 2.2.1.7). Catalysed by 1-deoxy-D-xylulose-5-phosphate synthase: dxs (OKW87_06675).
2. 1-Deoxy-D-xylulose 5-phosphate <=> 2-C-Methyl-D-erythritol 4-phosphate. Reaction R05688.
3. 2-C-Methyl-D-erythritol 4-phosphate <=> 4-(Cytidine 5'-diphospho)-2-C-methyl-D-erythritol. 2-C-Methyl-D-erythritol 4-phosphate + CTP <=> 4-(Cytidine 5'-diphospho)-2-C-methyl-D-erythritol + Diphosphate (R05633, EC 2.7.7.60). Catalysed by 2-C-methyl-D-erythritol 4-phosphate cytidylyltransferase / 2-C-methyl-D-erythritol 2,4-cyclodiphosphate synthase: OKW87_03560.
4. 4-(Cytidine 5'-diphospho)-2-C-methyl-D-erythritol <=> 2-Phospho-4-(cytidine 5'-diphospho)-2-C-methyl-D-erythritol. Reaction R05634.
5. 2-Phospho-4-(cytidine 5'-diphospho)-2-C-methyl-D-erythritol <=> 2-C-Methyl-D-erythritol 2,4-cyclodiphosphate. 2-Phospho-4-(cytidine 5'-diphospho)-2-C-methyl-D-erythritol <=> 2-C-Methyl-D-erythritol 2,4-cyclodiphosphate + CMP (R05637, EC 4.6.1.12). Catalysed by 2-C-methyl-D-erythritol 4-phosphate cytidylyltransferase / 2-C-methyl-D-erythritol 2,4-cyclodiphosphate synthase: OKW87_03560.
6. 2-C-Methyl-D-erythritol 2,4-cyclodiphosphate <=> 1-Hydroxy-2-methyl-2-butenyl 4-diphosphate. 2-C-Methyl-D-erythritol 2,4-cyclodiphosphate + 2 Reduced ferredoxin <=> 1-Hydroxy-2-methyl-2-butenyl 4-diphosphate + H2O + 2 Oxidized ferredoxin (R08689, EC 1.17.7.1). Catalysed by (E)-4-hydroxy-3-methylbut-2-enyl-diphosphate synthase: ispG (OKW87_14895). Alternatively: 1-Hydroxy-2-methyl-2-butenyl 4-diphosphate + H2O + Oxidized flavodoxin <=> 2-C-Methyl-D-erythritol 2,4-cyclodiphosphate + Reduced flavodoxin (R10859, EC 1.17.7.3). Catalysed by (E)-4-hydroxy-3-methylbut-2-enyl-diphosphate synthase: ispG.
7. 1-Hydroxy-2-methyl-2-butenyl 4-diphosphate <=> Isopentenyl diphosphate. 1-Hydroxy-2-methyl-2-butenyl 4-diphosphate + 2 Reduced ferredoxin + 2 H+ <=> Isopentenyl diphosphate + 2 Oxidized ferredoxin + H2O (R05884, EC 1.17.7.4). Catalysed by 4-hydroxy-3-methylbut-2-en-1-yl diphosphate reductase: ispH (OKW87_01910), ispH (OKW87_16410).
8. Isopentenyl diphosphate <=> Dimethylallyl diphosphate. Reaction R01123.

Pyrimidine degradation, uracil => 3-hydroxypropanoate (module M00939, partly present):
1. Uracil <=> (Z)-3-Ureidoacrylate peracid. Uracil + Reduced FMN + Oxygen <=> (Z)-3-Ureidoacrylate peracid + FMN (R09936, EC 1.14.99.46). Catalysed by pyrimidine oxygenase: rutA (OKW87_05135).
2. (Z)-3-Ureidoacrylate peracid <=> (Z)-3-Peroxyaminoacrylate. (Z)-3-Ureidoacrylate peracid + H2O <=> (Z)-3-Peroxyaminoacrylate + Carbamate (R09947, EC 3.5.1.110). Catalysed by ureidoacrylate peracid hydrolase: rutB (OKW87_05150).
3. (Z)-3-Peroxyaminoacrylate <=> Aminoacrylate (R09982). Catalysed by aminoacrylate peracid reductase: rutC (OKW87_05145).
4. Aminoacrylate <=> 3-Oxopropanoate. Aminoacrylate + H2O <=> 3-Oxopropanoate + Ammonia (R09983, EC 3.5.1.-). Catalysed by aminoacrylate hydrolase: rutD (OKW87_05140).
5. 3-Oxopropanoate <=> 3-Hydroxypropanoate. 3-Hydroxypropanoate + NADP+ <=> 3-Oxopropanoate + NADPH + H+ (R09289, EC 1.1.1.-). Catalysed by 3-hydroxypropanoate dehydrogenase: OKW87_09555.

Methylcitrate cycle (module M00982, partly present):
1. Oxaloacetate + Propanoyl-CoA <=> 2-Methylcitrate. Reaction R00931.
2. 2-Methylcitrate <=> 2-Methyl-trans-aconitate. Reaction R11263.
3. 2-Methyl-trans-aconitate <=> (Z)-But-2-ene-1,2,3-tricarboxylate. Reaction R11264.
4. (Z)-But-2-ene-1,2,3-tricarboxylate <=> (2S,3R)-3-Hydroxybutane-1,2,3-tricarboxylate. (2S,3R)-3-Hydroxybutane-1,2,3-tricarboxylate <=> (Z)-But-2-ene-1,2,3-tricarboxylate + H2O (R04425, EC 4.2.1.99). Catalysed by aconitate hydratase A / 2-methylisocitrate dehydratase: acnA.
5. (2S,3R)-3-Hydroxybutane-1,2,3-tricarboxylate <=> Succinate. (2S,3R)-3-Hydroxybutane-1,2,3-tricarboxylate <=> Pyruvate + Succinate (R00409, EC 4.1.3.30). Catalysed by isocitrate/methylisocitrate lyase: aceA.
6. Succinate <=> Fumarate. Reaction R02164 (sdhA, sdhC, sdhD), as in step 5 of module M00011.
7. Fumarate <=> (S)-Malate. Reaction R01082 (fumC), as in step 6 of module M00011.
8. (S)-Malate <=> Oxaloacetate. Reaction R00342 (mdh), as in step 7 of module M00011.

Deoxyribonucleotide biosynthesis, ADP/GDP/CDP/UDP => dATP/dGTP/dCTP/dUTP (module M00053, partly present):
1. ADP <=> dADP. Reaction R02017.
2. dADP <=> dATP. ATP + dADP <=> ADP + dATP (R01137, EC 2.7.4.6). Catalysed by nucleoside-diphosphate kinase: ndk.
3. New starting compound: GDP <=> dGDP. Reaction R02019.
4. dGDP <=> dGTP. ATP + dGDP <=> ADP + dGTP (R01857, EC 2.7.4.6). Catalysed by nucleoside-diphosphate kinase: ndk.
5. New starting compound: CDP <=> dCDP. Reaction R02024.
6. dCDP <=> dCTP. ATP + dCDP <=> ADP + dCTP (R02326, EC 2.7.4.6). Catalysed by nucleoside-diphosphate kinase: ndk.
7. New starting compound: UDP <=> dUDP. Reaction R02018.
8. dUDP <=> dUTP. Reaction R02331 (ndk), as in step 2 of module M00938.

Glycine cleavage system (module M00621, partly present):
1. Glycine + Lipoylprotein <=> [Protein]-S8-aminomethyldihydrolipoyllysine + CO2 (R03425, EC 1.4.4.2). Catalysed by glycine cleavage system P protein (glycine dehydrogenase) subunit 1: gcvPA (OKW87_16430).
2. [Protein]-S8-aminomethyldihydrolipoyllysine + Tetrahydrofolate <=> Dihydrolipoylprotein + 5,10-Methylenetetrahydrofolate + Ammonia (R04125, EC 2.1.2.10). Catalysed by glycine cleavage system T protein (aminomethyltransferase): gcvT (OKW87_16420).
3. Dihydrolipoylprotein <=> Lipoylprotein. Dihydrolipoylprotein + NAD+ <=> Lipoylprotein + NADH + H+ (R03815, EC 1.8.1.4). Catalysed by dihydrolipoyl dehydrogenase: lpdA.
4. From the substrate of step 2: Glycine + Tetrahydrofolate <=> Ammonia + 5,10-Methylenetetrahydrofolate. Glycine + Tetrahydrofolate + NAD+ <=> 5,10-Methylenetetrahydrofolate + Ammonia + CO2 + NADH + H+ (R01221, EC 1.4.1.27). Catalysed by glycine cleavage system P protein (glycine dehydrogenase) subunit 1: gcvPA; dihydrolipoyl dehydrogenase: lpdA; glycine cleavage system T protein (aminomethyltransferase): gcvT; glycine cleavage system H protein: gcvH (OKW87_16425).

Ornithine-ammonia cycle (module M00978, partly present):
1. Ammonia <=> L-Glutamine. ATP + L-Glutamate + Ammonia <=> ADP + Orthophosphate + L-Glutamine (R00253, EC 6.3.1.2). Catalysed by glutamine synthetase: glnA (OKW87_16635).
2. L-Glutamine <=> Carbamoyl phosphate. 2 ATP + L-Glutamine + HCO3- + H2O <=> 2 ADP + Orthophosphate + L-Glutamate + Carbamoyl phosphate (R00575, EC 6.3.5.5). Catalysed by carbamoyl-phosphate synthase large subunit: carB (OKW87_02985); carbamoyl-phosphate synthase small subunit: carA (OKW87_02975).
3. Carbamoyl phosphate <=> L-Citrulline. Carbamoyl phosphate + L-Ornithine <=> Orthophosphate + L-Citrulline (R01398, EC 2.1.3.3). Catalysed by ornithine carbamoyltransferase: argF (OKW87_16120).
4. L-Citrulline <=> N-(L-Arginino)succinate. Reaction R01954.
5. N-(L-Arginino)succinate <=> L-Arginine. N-(L-Arginino)succinate <=> Fumarate + L-Arginine (R01086, EC 4.3.2.1). Catalysed by argininosuccinate lyase: argH (OKW87_10950).
6. L-Arginine <=> CO2 + Ammonia. Reaction R13308.

Pyrimidine ribonucleotide biosynthesis, UMP => UDP/UTP,CDP/CTP (module M00052, partly present):
1. UMP <=> UDP. ATP + UMP <=> ADP + UDP (R00158, EC 2.7.4.22). Catalysed by uridylate kinase: pyrH (OKW87_03710).
2. UDP <=> UTP. ATP + UDP <=> ADP + UTP (R00156, EC 2.7.4.6). Catalysed by nucleoside-diphosphate kinase: ndk.
3. UTP <=> CTP. Reaction R00571 or R00573.
4. CTP <=> CDP. ATP + CDP <=> ADP + CTP (R00570, EC 2.7.4.6). Catalysed by nucleoside-diphosphate kinase: ndk.

NAD biosynthesis, aspartate => quinolinate => NAD (module M00115, partly present):
1. L-Aspartate <=> Iminoaspartate. L-Aspartate + Oxygen <=> Iminoaspartate + Hydrogen peroxide (R00481, EC 1.4.3.16). Catalysed by L-aspartate oxidase: nadB (OKW87_13640).
2. Iminoaspartate <=> Quinolinate. Quinolinate + 2 H2O + Orthophosphate <=> Iminoaspartate + Glycerone phosphate (R04292, EC 2.5.1.72). Catalysed by quinolinate synthase: nadA (OKW87_16970).
3. Quinolinate <=> Nicotinate D-ribonucleotide. Nicotinate D-ribonucleotide + Diphosphate + CO2 <=> Quinolinate + 5-Phospho-alpha-D-ribose 1-diphosphate (R03348, EC 2.4.2.19). Catalysed by nicotinate-nucleotide pyrophosphorylase (carboxylating): nadC (OKW87_16985).
4. Nicotinate D-ribonucleotide <=> Deamino-NAD+. Reaction R03005.
5. Deamino-NAD+ <=> NAD+. Reaction R00189 or R00257.

Propanoyl-CoA metabolism, propanoyl-CoA => succinyl-CoA (module M00741, partly present):
1. Propanoyl-CoA <=> (S)-Methylmalonyl-CoA. ATP + Propanoyl-CoA + HCO3- <=> ADP + Orthophosphate + (S)-Methylmalonyl-CoA (R01859, EC 6.4.1.3). Catalysed by propionyl-CoA carboxylase beta subunit: OKW87_04175.
2. (S)-Methylmalonyl-CoA <=> (R)-Methylmalonyl-CoA. (R)-Methylmalonyl-CoA <=> (S)-Methylmalonyl-CoA (R02765, EC 5.1.99.1). Catalysed by methylmalonyl-CoA/ethylmalonyl-CoA epimerase: mce (OKW87_04165).
3. (R)-Methylmalonyl-CoA <=> Succinyl-CoA (R00833, EC 5.4.99.2). Catalysed by methylmalonyl-CoA mutase: scpA (OKW87_04155).

Assimilatory sulfate reduction, sulfate => H2S (module M00176, partly present):
1. Sulfate <=> Adenylyl sulfate. ATP + Sulfate <=> Diphosphate + Adenylyl sulfate (R00529, EC 2.7.7.4). Catalysed by bifunctional enzyme CysN/CysC: cysN (OKW87_17270); sulfate adenylyltransferase subunit 2: cysD (OKW87_17275).
2. Adenylyl sulfate <=> 3'-Phosphoadenylyl sulfate. ATP + Adenylyl sulfate <=> ADP + 3'-Phosphoadenylyl sulfate (R00509, EC 2.7.1.25). Catalysed by bifunctional enzyme CysN/CysC: cysN.
3. 3'-Phosphoadenylyl sulfate <=> Sulfite. Thioredoxin + 3'-Phosphoadenylyl sulfate <=> Thioredoxin disulfide + Sulfite + Adenosine 3',5'-bisphosphate (R02021, EC 1.8.4.8). Catalysed by phosphoadenosine phosphosulfate reductase: OKW87_02540.
4. Sulfite <=> Hydrogen sulfide. Reaction R00858 or R00859.

Isoleucine biosynthesis, pyruvate => 2-oxobutanoate (module M00535, partly present):
1. Pyruvate <=> (R)-2-Methylmalate. Reaction R07399.
2. (R)-2-Methylmalate <=> 2-Methylmaleate. (R)-2-Methylmalate <=> 2-Methylmaleate + H2O (R03896, EC 4.2.1.35). Catalysed by 3-isopropylmalate/(R)-2-methylmalate dehydratase large subunit: leuC; 3-isopropylmalate/(R)-2-methylmalate dehydratase small subunit: leuD.
3. 2-Methylmaleate <=> D-erythro-3-Methylmalate. 2-Methylmaleate + H2O <=> D-erythro-3-Methylmalate (R03898, EC 4.2.1.35). Catalysed by 3-isopropylmalate/(R)-2-methylmalate dehydratase large subunit: leuC; 3-isopropylmalate/(R)-2-methylmalate dehydratase small subunit: leuD.
4. D-erythro-3-Methylmalate <=> 2-Oxobutanoate. 2-Oxobutanoate + CO2 + NADH + H+ <=> D-erythro-3-Methylmalate + NAD+ (R00994, EC 1.1.1.85). Catalysed by 3-isopropylmalate dehydrogenase: leuB.

Guanine ribonucleotide degradation, GMP => Urate (module M00959, partly present):
1. GMP <=> Guanosine. GMP + H2O <=> Guanosine + Orthophosphate (R01227, EC 3.1.3.5). Catalysed by 5'/3'-nucleotidase: surE (OKW87_01565).
2. Guanosine <=> Guanine. Reaction R02147.
3. Guanine <=> Xanthine. Guanine + H2O <=> Xanthine + Ammonia (R01676, EC 3.5.4.3). Catalysed by guanine deaminase: guaD (OKW87_00980).
4. Xanthine <=> Urate. Xanthine + NAD+ + H2O <=> Urate + NADH + H+ (R02103, EC 1.17.1.4). Catalysed by xanthine dehydrogenase large subunit: xdhB (OKW87_00990); xanthine dehydrogenase YagT iron-sulfur-binding subunit: paoA (OKW87_08730).
